Pathway: Metabolic pathways - Helicobacter heilmannii (part 4 of 4)
KEGG pathway hhm01100
Organism: Helicobacter heilmannii (Prokaryotes > Bacteria > Campylobacterota > Helicobacter)
The steps and any description are KEGG's general ones. This genome's genes are matched to them by orthology.

[Further reactions]
- D-Alanine <=> D-Alanyl-D-alanine. ATP + 2 D-Alanine <=> ADP + Orthophosphate + D-Alanyl-D-alanine (R01150, EC 6.3.2.4). Catalysed by D-alanine-D-alanine ligase: BN341_15610, BN341_15630.
- 3-Sulfinylpyruvate <=> 3-Sulfino-L-alanine. 3-Sulfino-L-alanine + 2-Oxoglutarate <=> 3-Sulfinylpyruvate + L-Glutamate (R02619, EC 2.6.1.1). Catalysed by aspartate aminotransferase: BN341_7130.
- L-Cysteine + [Enzyme]-cysteine <=> [Enzyme]-S-sulfanylcysteine. [Enzyme]-cysteine + L-Cysteine <=> [Enzyme]-S-sulfanylcysteine + L-Alanine (R07460, EC 2.8.1.7). Catalysed by cysteine desulfurase: BN341_14590.
- 3-Sulfino-L-alanine <=> Hypotaurine. 3-Sulfino-L-alanine <=> Hypotaurine + CO2 (R02466, EC 4.1.1.15). Catalysed by glutamate decarboxylase: BN341_12330.
- Taurine <=> L-Cysteate. L-Cysteate <=> Taurine + CO2 (R01682, EC 4.1.1.15). Catalysed by glutamate decarboxylase: BN341_12330.
- Mercaptopyruvate <=> L-Cysteine. L-Cysteine + 2-Oxoglutarate <=> Mercaptopyruvate + Glutamate (R00896, EC 2.6.1.1). Catalysed by aspartate aminotransferase: BN341_7130.
- (9Z,12Z,15Z)-Octadecatrienoic acid <=> Phosphatidylcholine. Phosphatidylcholine + H2O <=> 1-Acyl-sn-glycero-3-phosphocholine + (9Z,12Z,15Z)-Octadecatrienoic acid (R07859, EC 3.1.1.4). Catalysed by phospholipase A1/A2: BN341_11060, BN341_11090.
- (9Z,12Z,15Z)-Octadecatrienoic acid <=> Phosphatidylcholine. Phosphatidylcholine + H2O <=> 2-Acyl-sn-glycero-3-phosphocholine + (9Z,12Z,15Z)-Octadecatrienoic acid (R07860, EC 3.1.1.32). Catalysed by phospholipase A1/A2: BN341_11060, BN341_11090.
- D-Phenylalanine <=> Phenylpyruvate. D-Phenylalanine + H2O + Quinone <=> Phenylpyruvate + Ammonia + Hydroquinone (R01374, EC 1.4.5.1). Catalysed by D-amino-acid dehydrogenase: BN341_14350.
- 2-Phenylacetamide <=> Phenylacetic acid. 2-Phenylacetamide + H2O <=> Phenylacetic acid + Ammonia (R02540, EC 3.5.1.4). Catalysed by amidase: BN341_15840.
- GTP <=> Guanosine 3'-diphosphate 5'-triphosphate. ATP + GTP <=> AMP + Guanosine 3'-diphosphate 5'-triphosphate (R00429, EC 2.7.6.5). Catalysed by GTP diphosphokinase / guanosine-3',5'-bis(diphosphate) 3'-diphosphatase: BN341_10930.
- Guanosine 3',5'-bis(diphosphate) <=> GDP. Guanosine 3',5'-bis(diphosphate) + H2O <=> GDP + Diphosphate (R00336, EC 3.1.7.2). Catalysed by GTP diphosphokinase / guanosine-3',5'-bis(diphosphate) 3'-diphosphatase: BN341_10930.
- 3',5'-Cyclic GMP <=> GMP. 3',5'-Cyclic GMP + H2O <=> GMP (R01234, EC 3.1.4.17). Catalysed by 3',5'-cyclic-nucleotide phosphodiesterase: BN341_11810.
- Guanine <=> GMP. GMP + Diphosphate <=> Guanine + 5-Phospho-alpha-D-ribose 1-diphosphate (R01229, EC 2.4.2.22). Catalysed by xanthine phosphoribosyltransferase: BN341_17770.
- Xanthine <=> Xanthosine 5'-phosphate. Xanthosine 5'-phosphate + Diphosphate <=> Xanthine + 5-Phospho-alpha-D-ribose 1-diphosphate (R02142, EC 2.4.2.22). Catalysed by xanthine phosphoribosyltransferase: BN341_17770.
- Xanthosine 5'-phosphate <=> Xanthosine. Xanthosine 5'-phosphate + H2O <=> Xanthosine + Orthophosphate (R02719, EC 3.1.3.5). Catalysed by 5'/3'-nucleotidase: BN341_16070.
- dGTP <=> dGMP. dGTP + H2O <=> dGMP + Diphosphate (R01855, EC 3.6.1.-). Catalysed by XTP/dITP diphosphohydrolase: BN341_4540.
- Deoxyguanosine <=> dGMP. dGMP + H2O <=> Deoxyguanosine + Orthophosphate (R01968, EC 3.1.3.5). Catalysed by 5'/3'-nucleotidase: BN341_16070.
- Folinic acid <=> 5,10-Methenyltetrahydrofolate. ATP + Folinic acid + H+ <=> ADP + Orthophosphate + 5,10-Methenyltetrahydrofolate (R02301, EC 6.3.3.2). Catalysed by 5-formyltetrahydrofolate cyclo-ligase: BN341_19080.
- Tetrahydrofolate <=> 10-Formyltetrahydrofolate. L-Methionyl-tRNA + 10-Formyltetrahydrofolate <=> Tetrahydrofolate + N-Formylmethionyl-tRNA (R03940, EC 2.1.2.9). Catalysed by methionyl-tRNA formyltransferase: BN341_19710.
- Tetrahydrofolate <=> 5,10-Methenyltetrahydrofolate. 5'-Phosphoribosylglycinamide + 5,10-Methenyltetrahydrofolate + H2O <=> 5'-Phosphoribosyl-N-formylglycinamide + Tetrahydrofolate (R04326, EC 2.1.2.2). Catalysed by phosphoribosylglycinamide formyltransferase 1: BN341_710, BN341_740.
- Thiosulfate <=> Sulfite. Thiosulfate + Cyanide ion <=> Sulfite + Thiocyanate (R01931, EC 2.8.1.1). Catalysed by thiosulfate sulfurtransferase: BN341_9570.
- Adenylyl sulfate <=> P1,P4-Bis(5'-adenosyl)tetraphosphate. Adenylyl sulfate + ATP <=> Sulfate + P1,P4-Bis(5'-adenosyl)tetraphosphate (R01618, EC 2.7.7.53). Catalysed by ATP adenylyltransferase: BN341_15580.
- AMP <=> Adenine. AMP + Diphosphate <=> Adenine + 5-Phospho-alpha-D-ribose 1-diphosphate (R00190, EC 2.4.2.7). Catalysed by adenine phosphoribosyltransferase: BN341_15700.
- P1,P4-Bis(5'-adenosyl)tetraphosphate <=> ADP. ADP + ATP <=> Orthophosphate + P1,P4-Bis(5'-adenosyl)tetraphosphate (R00126, EC 2.7.7.53). Catalysed by ATP adenylyltransferase: BN341_15580.
- 3',5'-Cyclic AMP <=> AMP. 3',5'-Cyclic AMP + H2O <=> AMP (R00191, EC 3.1.4.17). Catalysed by 3',5'-cyclic-nucleotide phosphodiesterase: BN341_11810.
- dADP <=> dAMP. ATP + dAMP <=> ADP + dADP (R01547, EC 2.7.4.3). Catalysed by adenylate kinase: BN341_80.
- dAMP <=> Deoxyadenosine. dAMP + H2O <=> Deoxyadenosine + Orthophosphate (R02088, EC 3.1.3.5). Catalysed by 5'/3'-nucleotidase: BN341_16070.
- 1-(5'-Phosphoribosyl)-5-amino-4-imidazolecarboxamide <=> 5-Amino-4-imidazolecarboxyamide. 1-(5'-Phosphoribosyl)-5-amino-4-imidazolecarboxamide + Diphosphate <=> 5-Amino-4-imidazolecarboxyamide + 5-Phospho-alpha-D-ribose 1-diphosphate (R04378, EC 2.4.2.7). Catalysed by adenine phosphoribosyltransferase: BN341_15700.
- IMP <=> GMP. IMP + Ammonia + NADP+ <=> GMP + NADPH + H+ (R01134, EC 1.7.1.7). Catalysed by GMP reductase: BN341_4790.
- Dimethylallyl diphosphate <=> tRNA containing 6-isopentenyladenosine. Dimethylallyl diphosphate + tRNA adenine <=> Diphosphate + tRNA containing 6-isopentenyladenosine (R01122, EC 2.5.1.75). Catalysed by tRNA dimethylallyltransferase: BN341_17540.
- 2-Oxobutanoate <=> Propanoyl-CoA. 2 Oxidized ferredoxin + 2-Oxobutanoate + CoA <=> 2 Reduced ferredoxin + Propanoyl-CoA + CO2 + 2 H+ (R01199, EC 1.2.7.1). Catalysed by pyruvate ferredoxin oxidoreductase alpha subunit: BN341_16550; pyruvate ferredoxin oxidoreductase beta subunit: BN341_16560; pyruvate ferredoxin oxidoreductase delta subunit: BN341_16540.
- D-Fructose 1-phosphate <=> Glycerone phosphate. D-Fructose 1-phosphate <=> Glycerone phosphate + D-Glyceraldehyde (R02568, EC 4.1.2.13). Catalysed by fructose-bisphosphate aldolase, class II: BN341_9650.
- beta-D-Glucose <=> beta-D-Glucose 6-phosphate. ATP + beta-D-Glucose <=> ADP + beta-D-Glucose 6-phosphate (R01600, EC 2.7.1.2). Catalysed by glucokinase: BN341_19370, BN341_19400.
- CMP <=> Cytidine. CMP + H2O <=> Cytidine + Orthophosphate (R00511, EC 3.1.3.5). Catalysed by 5'/3'-nucleotidase: BN341_16070.
- dCTP <=> dUTP. dCTP + H2O <=> dUTP + Ammonia (R02325, EC 3.5.4.13). Catalysed by dCTP deaminase: BN341_15060.
- dUDP <=> dUMP. ATP + dUMP <=> ADP + dUDP (R02098, EC 2.7.4.9). Catalysed by dTMP kinase: BN341_11880.
- L-Serine <=> Dehydroalanine. L-Serine <=> Dehydroalanine + H2O (R00590, EC 4.3.1.17). Catalysed by L-serine dehydratase: BN341_13000.
- Uroporphyrinogen I <=> Coproporphyrinogen I. Uroporphyrinogen I <=> Coproporphyrinogen I + 4 CO2 (R04972, EC 4.1.1.37). Catalysed by uroporphyrinogen decarboxylase: BN341_2040.
- Hydroxyproline <=> L-1-Pyrroline-3-hydroxy-5-carboxylate. Hydroxyproline + NAD+ <=> L-1-Pyrroline-3-hydroxy-5-carboxylate + NADH + H+ (R03291, EC 1.5.1.2). Catalysed by pyrroline-5-carboxylate reductase: BN341_16820.
- Hydroxyproline <=> L-1-Pyrroline-3-hydroxy-5-carboxylate. Hydroxyproline + NADP+ <=> L-1-Pyrroline-3-hydroxy-5-carboxylate + NADPH + H+ (R03293, EC 1.5.1.2). Catalysed by pyrroline-5-carboxylate reductase: BN341_16820.
- alpha-D-Ribose 1-phosphate <=> D-Ribose 5-phosphate (R01057, EC 5.4.2.2). Catalysed by phosphomannomutase / phosphoglucomutase: BN341_790.
- UMP <=> Uridine. UMP + H2O <=> Uridine + Orthophosphate (R00963, EC 3.1.3.5). Catalysed by 5'/3'-nucleotidase: BN341_16070.
- Thiamin diphosphate <=> Thiamin triphosphate. Thiamin diphosphate + ADP <=> Thiamin triphosphate + AMP (R11319, EC 2.7.4.3). Catalysed by adenylate kinase: BN341_80.
- 2-Polyprenyl-6-methoxy-1,4-benzoquinone <=> 2-Polyprenyl-3-methyl-6-methoxy-1,4-benzoquinone. 2-Polyprenyl-6-methoxy-1,4-benzoquinone + S-Adenosyl-L-methionine <=> 2-Polyprenyl-3-methyl-6-methoxy-1,4-benzoquinone + S-Adenosyl-L-homocysteine (R08774). Catalysed by demethylmenaquinone methyltransferase / 2-methoxy-6-polyprenyl-1,4-benzoquinol methylase: BN341_11950.
- meso-2,6-Diaminoheptanedioate <=> UDP-N-acetylmuramoyl-L-alanyl-gamma-D-glutamyl-meso-2,6-diaminopimelate. ATP + UDP-N-acetylmuramoyl-L-alanyl-D-glutamate + meso-2,6-Diaminoheptanedioate <=> ADP + Orthophosphate + UDP-N-acetylmuramoyl-L-alanyl-gamma-D-glutamyl-meso-2,6-diaminopimelate (R02788, EC 6.3.2.13). Catalysed by UDP-N-acetylmuramoyl-L-alanyl-D-glutamate--2,6-diaminopimelate ligase: BN341_9790.
- UDP-N-acetylmuramoyl-L-alanyl-D-glutamyl-6-carboxy-L-lysyl-D-alanyl-D-alanine <=> Undecaprenyl-diphospho-N-acetylmuramoyl-L-alanyl-D-glutamyl-meso-2,6-diaminopimeloyl-D-alanyl-D-alanine. UDP-N-acetylmuramoyl-L-alanyl-D-glutamyl-6-carboxy-L-lysyl-D-alanyl-D-alanine + di-trans,poly-cis-Undecaprenyl phosphate <=> UMP + Undecaprenyl-diphospho-N-acetylmuramoyl-L-alanyl-D-glutamyl-meso-2,6-diaminopimeloyl-D-alanyl-D-alanine (R05630, EC 2.7.8.13). Catalysed by phospho-N-acetylmuramoyl-pentapeptide-transferase: BN341_11990.
- Undecaprenyl-diphospho-N-acetylmuramoyl-L-alanyl-D-glutamyl-meso-2,6-diaminopimeloyl-D-alanyl-D-alanine <=> Undecaprenyl-diphospho-N-acetylmuramoyl-(N-acetylglucosamine)-L-alanyl-D-glutamyl-meso-2,6-diaminopimeloyl-D-alanyl-D-alanine. Undecaprenyl-diphospho-N-acetylmuramoyl-L-alanyl-D-glutamyl-meso-2,6-diaminopimeloyl-D-alanyl-D-alanine + UDP-N-acetyl-alpha-D-glucosamine <=> Undecaprenyl-diphospho-N-acetylmuramoyl-(N-acetylglucosamine)-L-alanyl-D-glutamyl-meso-2,6-diaminopimeloyl-D-alanyl-D-alanine + UDP (R05032, EC 2.4.1.227). Catalysed by UDP-N-acetylglucosamine--N-acetylmuramyl-(pentapeptide) pyrophosphoryl-undecaprenol N-acetylglucosamine transferase: BN341_6140.
- (Indol-3-yl)acetamide <=> Indole-3-acetate. (Indol-3-yl)acetamide + H2O <=> Indole-3-acetate + Ammonia (R03096, EC 3.5.1.4). Catalysed by amidase: BN341_15840.
- 3-Hydroxyanthranilate <=> Cinnavalininate. 2 3-Hydroxyanthranilate + 4 Oxygen <=> Cinnavalininate + 2 Superoxide + 2 Hydrogen peroxide + 2 H+ (R02670, EC 1.11.1.6). Catalysed by catalase: BN341_10210, BN341_3580.
- Nicotinate D-ribonucleotide <=> Nicotinate D-ribonucleoside. Nicotinate D-ribonucleotide + H2O <=> Nicotinate D-ribonucleoside + Orthophosphate (R03346, EC 3.1.3.5). Catalysed by 5'/3'-nucleotidase: BN341_16070.
- NAD+ <=> NADP+. ATP + NAD+ <=> ADP + NADP+ (R00104, EC 2.7.1.23). Catalysed by NAD+ kinase: BN341_6940.
- dGDP <=> dGMP. ATP + dGMP <=> ADP + dGDP (R02090, EC 2.7.4.8). Catalysed by guanylate kinase: BN341_3060.
- L-Alanine <=> Pyruvate. L-Alanine + NAD+ + H2O <=> Pyruvate + Ammonia + NADH + H+ (R00396, EC 1.4.1.1). Catalysed by alanine dehydrogenase: BN341_10750, BN341_10780.
- L-Alanine <=> D-Alanine (R00401, EC 5.1.1.1). Catalysed by alanine racemase: BN341_14320.
- Formate <=> CO2. Formate + NAD+ <=> H+ + CO2 + NADH (R00519, EC 1.17.1.9). Catalysed by formate dehydrogenase major subunit: BN341_4860; formate dehydrogenase iron-sulfur subunit: BN341_4870.
- 4-Guanidinobutanamide <=> 4-Guanidinobutanoate. 4-Guanidinobutanamide + H2O <=> 4-Guanidinobutanoate + Ammonia (R03180, EC 3.5.1.4). Catalysed by amidase: BN341_15840.
- Indole <=> L-Tryptophan. L-Serine + Indole <=> L-Tryptophan + H2O (R00674, EC 4.2.1.20). Catalysed by tryptophan synthase alpha chain: BN341_4070; tryptophan synthase beta chain: BN341_5190.
- D-Gluconic acid <=> D-Glucono-1,5-lactone. D-Glucono-1,5-lactone + H2O <=> D-Gluconic acid (R01519, EC 3.1.1.17). Catalysed by gluconolactonase: BN341_18400.
- O-Phospho-L-serine <=> L-Cysteine. O-Phospho-L-serine + Hydrogen sulfide <=> L-Cysteine + Orthophosphate (R07274, EC 2.5.1.47). Catalysed by cysteine synthase: BN341_5390, BN341_5400, BN341_5940.
- Thymidine <=> dTMP. dTMP + H2O <=> Thymidine + Orthophosphate (R01569, EC 3.1.3.5). Catalysed by 5'/3'-nucleotidase: BN341_16070.
- 7,8-Diaminononanoate <=> 8-Amino-7-(carboxyamino)nonanoate. 7,8-Diaminononanoate + CO2 <=> 8-Amino-7-(carboxyamino)nonanoate (R12933, EC 6.3.3.3). Catalysed by dethiobiotin synthetase: BN341_16000.
- Biotin <=> Biotinyl-5'-AMP. ATP + Biotin <=> Diphosphate + Biotinyl-5'-AMP (R01074, EC 6.3.4.15). Catalysed by BirA family transcriptional regulator, biotin operon repressor / biotin---[acetyl-CoA-carboxylase] ligase: BN341_19720.
- Biotinyl-5'-AMP <=> Holo-[carboxylase]. Biotinyl-5'-AMP + Apo-[carboxylase] <=> AMP + Holo-[carboxylase] (R05145, EC 6.3.4.15). Catalysed by BirA family transcriptional regulator, biotin operon repressor / biotin---[acetyl-CoA-carboxylase] ligase: BN341_19720.
- Urea <=> HCO3-. Urea + 2 H2O <=> HCO3- + 2 Ammonia (R13420, EC 3.5.1.5). Catalysed by urease subunit alpha: BN341_17040.
- HCO3- <=> CO2. HCO3- + H+ <=> CO2 + H2O (R10092, EC 4.2.1.1). Catalysed by carbonic anhydrase: BN341_15350, BN341_17550.
- Molybdoenzyme molybdenum cofactor <=> Guanylyl molybdenum cofactor. Molybdoenzyme molybdenum cofactor + GTP <=> Guanylyl molybdenum cofactor + Diphosphate (R11581, EC 2.7.7.77). Catalysed by molybdenum cofactor guanylyltransferase: BN341_4650.
- Propanoate <=> Propanoyl phosphate. ATP + Propanoate <=> ADP + Propanoyl phosphate (R01353, EC 2.7.2.1). Catalysed by acetate kinase: BN341_1290.
- Agmatine <=> N-Carbamoylputrescine. Agmatine + H2O <=> N-Carbamoylputrescine + Ammonia (R01416, EC 3.5.3.12). Catalysed by agmatine deiminase: BN341_15810.
- N-Carbamoylputrescine <=> Putrescine. N-Carbamoylputrescine + H2O <=> Putrescine + CO2 + Ammonia (R01152, EC 3.5.1.53). Catalysed by N-carbamoylputrescine amidase: BN341_5010.
- Agmatine <=> N1-[(S)-3-amino-3-carboxypropyl]agmatine. N1-[(S)-3-amino-3-carboxypropyl]agmatine + NADP+ + H2O <=> Agmatine + L-Aspartate 4-semialdehyde + NADPH + H+ (R13291, EC 1.5.1.55). Catalysed by carboxyaminopropylagmatine dehydrogenase: BN341_11410.
- N1-[(S)-3-amino-3-carboxypropyl]agmatine <=> N1-(3-Aminopropyl)agmatine. N1-[(S)-3-amino-3-carboxypropyl]agmatine <=> N1-(3-Aminopropyl)agmatine + CO2 (R13284, EC 4.1.1.127). Catalysed by carboxyaminopropylagmatine decarboxylase: BN341_15650.
- N-Methylhydantoin <=> N-Carbamoylsarcosine. ATP + N-Methylhydantoin + 2 H2O <=> ADP + Orthophosphate + N-Carbamoylsarcosine (R03187, EC 3.5.2.14). Catalysed by N-methylhydantoinase A: BN341_16760.
- L-Glutamate 5-semialdehyde <=> L-Glutamate. L-Glutamate 5-semialdehyde + NAD+ + H2O <=> L-Glutamate + NADH + H+ (R00245, EC 1.2.1.88). Catalysed by RHH-type transcriptional regulator, proline utilization regulon repressor / proline dehydrogenase / delta 1-pyrroline-5-carboxylate dehydrogenase: BN341_2860.
- sn-Glycerol 3-phosphate <=> Glycerone phosphate. sn-Glycerol 3-phosphate + NAD+ <=> Glycerone phosphate + NADH + H+ (R00842, EC 1.1.1.94). Catalysed by glycerol-3-phosphate dehydrogenase (NAD(P)+): BN341_17440.
- sn-Glycerol 3-phosphate <=> Glycerone phosphate. sn-Glycerol 3-phosphate + NADP+ <=> Glycerone phosphate + NADPH + H+ (R00844, EC 1.1.1.94). Catalysed by glycerol-3-phosphate dehydrogenase (NAD(P)+): BN341_17440.
- sn-Glycerol 3-phosphate <=> 1-Acyl-sn-glycerol 3-phosphate. Acyl phosphate + sn-Glycerol 3-phosphate <=> 1-Acyl-sn-glycerol 3-phosphate + Orthophosphate (R12241, EC 2.3.1.275). Catalysed by acyl phosphate:glycerol-3-phosphate acyltransferase: BN341_13230.
- 1-Organyl-2-lyso-sn-glycero-3-phosphocholine <=> 1-Radyl-2-acyl-sn-glycero-3-phosphocholine. 1-Radyl-2-acyl-sn-glycero-3-phosphocholine + H2O <=> 1-Organyl-2-lyso-sn-glycero-3-phosphocholine + Carboxylate (R07387, EC 3.1.1.4). Catalysed by phospholipase A1/A2: BN341_11060, BN341_11090.
- CDP-diacylglycerol <=> Phosphatidylglycerophosphate. CDP-diacylglycerol + sn-Glycerol 3-phosphate <=> CMP + Phosphatidylglycerophosphate (R01801, EC 2.7.8.5). Catalysed by CDP-diacylglycerol---glycerol-3-phosphate 3-phosphatidyltransferase: BN341_13830.
- Cardiolipin <=> Phosphatidylglycerol. Phosphatidylglycerol + Phosphatidylethanolamine <=> Cardiolipin + Ethanolamine (R11062, EC 2.7.8.-). Catalysed by cardiolipin synthase C: BN341_10040.
- D-Glucose 6-phosphate <=> D-Glucose. ATP + D-Glucose <=> ADP + D-Glucose 6-phosphate (R00299, EC 2.7.1.2). Catalysed by glucokinase: BN341_19370, BN341_19400.
- D-Glucose 6-phosphate <=> D-Fructose 6-phosphate (R00771, EC 5.3.1.9). Catalysed by glucose-6-phosphate isomerase: BN341_19340, BN341_19360.
- Glutathione <=> Cys-Gly. Glutathione + H2O <=> Cys-Gly + L-Glutamate (R00494, EC 3.4.19.13). Catalysed by gamma-glutamyltranspeptidase / glutathione hydrolase: BN341_4310.
- Cys-Gly <=> Glycine + L-Cysteine. Cys-Gly + H2O <=> L-Cysteine + Glycine (R00899, EC 3.4.11.1). Catalysed by leucyl aminopeptidase: BN341_15680.
- Glutathione <=> (5-L-Glutamyl)-L-amino acid. Glutathione + L-Amino acid <=> Cys-Gly + (5-L-Glutamyl)-L-amino acid (R01262, EC 2.3.2.2). Catalysed by gamma-glutamyltranspeptidase / glutathione hydrolase: BN341_4310.
- R-S-Glutathione <=> R-S-Cysteinylglycine. R-S-Glutathione + H2O <=> R-S-Cysteinylglycine + L-Glutamate (R03916, EC 2.3.2.2). Catalysed by gamma-glutamyltranspeptidase / glutathione hydrolase: BN341_4310.
- R-S-Cysteinylglycine <=> S-Substituted L-cysteine. R-S-Cysteinylglycine + H2O <=> S-Substituted L-cysteine + Glycine (R04951, EC 3.4.11.1). Catalysed by leucyl aminopeptidase: BN341_15680.
- L-Fuculose 1-phosphate <=> Glycerone phosphate. L-Fuculose 1-phosphate <=> Glycerone phosphate + (S)-Lactaldehyde (R02262, EC 4.1.2.17). Catalysed by L-fuculose-phosphate aldolase: BN341_9490.
- Nitroalkane <=> Nitrite. Ethylnitronate + Oxygen + Reduced FMN <=> Acetaldehyde + Nitrite + FMN + H2O (R00025, EC 1.13.12.16). Catalysed by nitronate monooxygenase: BN341_10950.
- 4-Hydroxy-2-oxoglutarate <=> Glyoxylate. 4-Hydroxy-2-oxoglutarate <=> Pyruvate + Glyoxylate (R00470, EC 4.1.3.42). Catalysed by 2-dehydro-3-deoxyphosphogluconate aldolase / (4S)-4-hydroxy-2-oxoglutarate aldolase: BN341_19440.
- L-Asparagine <=> L-Aspartate. L-Asparagine + H2O <=> L-Aspartate + Ammonia (R00485, EC 3.5.1.1). Catalysed by L-asparaginase: BN341_4780, BN341_970.
- Formamide <=> Ammonia. Formamide + H2O <=> Formate + Ammonia (R00524, EC 3.5.1.49). Catalysed by formamidase: BN341_3210.
- ITP <=> IMP. ITP + H2O <=> IMP + Diphosphate (R00720, EC 3.6.1.66). Catalysed by XTP/dITP diphosphohydrolase: BN341_4540.
- ITP <=> IDP. ATP + IDP <=> ADP + ITP (R00722, EC 2.7.4.6). Catalysed by nucleoside-diphosphate kinase: BN341_4770.
- Ethanol <=> Acetaldehyde. Ethanol + NADP+ <=> Acetaldehyde + NADPH + H+ (R00746, EC 1.1.1.2). Catalysed by alcohol dehydrogenase (NADP+): BN341_10660, BN341_12080.
- Deoxycytidine <=> dCMP. dCMP + H2O <=> Deoxycytidine + Orthophosphate (R01664, EC 3.1.3.5). Catalysed by 5'/3'-nucleotidase: BN341_16070.
- (R)-S-Lactoylglutathione <=> (R)-Lactate. (R)-S-Lactoylglutathione + H2O <=> Glutathione + (R)-Lactate (R01736, EC 3.1.2.6). Catalysed by hydroxyacylglutathione hydrolase: BN341_7980.
- Arachidonate <=> Phosphatidylcholine. Phosphatidylcholine + H2O <=> 1-Acyl-sn-glycero-3-phosphocholine + Arachidonate (R01317, EC 3.1.1.4). Catalysed by phospholipase A1/A2: BN341_11060, BN341_11090.
- Nicotinamide-beta-riboside <=> Nicotinamide D-ribonucleotide. Nicotinamide D-ribonucleotide + H2O <=> Nicotinamide-beta-riboside + Orthophosphate (R02323, EC 3.1.3.5). Catalysed by 5'/3'-nucleotidase: BN341_16070.
- Nicotinamide D-ribonucleotide <=> NAD+. ATP + Nicotinamide D-ribonucleotide <=> Diphosphate + NAD+ (R00137, EC 2.7.7.18). Catalysed by nicotinate-nucleotide adenylyltransferase: BN341_17520.
- Deoxyuridine <=> dUMP. dUMP + H2O <=> Deoxyuridine + Orthophosphate (R02102, EC 3.1.3.5). Catalysed by 5'/3'-nucleotidase: BN341_16070.
- beta-D-Fructose 6-phosphate <=> alpha-D-Glucose 6-phosphate. alpha-D-Glucose 6-phosphate <=> beta-D-Fructose 6-phosphate (R02740, EC 5.3.1.9). Catalysed by glucose-6-phosphate isomerase: BN341_19340, BN341_19360.
- 3-Oxoacyl-[acyl-carrier protein] <=> (3R)-3-Hydroxyacyl-[acyl-carrier protein]. (3R)-3-Hydroxyacyl-[acyl-carrier protein] + NADP+ <=> 3-Oxoacyl-[acyl-carrier protein] + NADPH + H+ (R02767, EC 1.1.1.100). Catalysed by 3-oxoacyl-[acyl-carrier protein] reductase: BN341_6500.
- (3R)-3-Hydroxyacyl-[acyl-carrier protein] <=> trans-2,3-Dehydroacyl-[acyl-carrier protein]. (3R)-3-Hydroxyacyl-[acyl-carrier protein] <=> trans-2,3-Dehydroacyl-[acyl-carrier protein] + H2O (R10208, EC 4.2.1.59). Catalysed by 3-hydroxyacyl-[acyl-carrier-protein] dehydratase: BN341_15130.
- UDP-N-acetylmuramoyl-L-alanine <=> UDP-N-acetylmuramoyl-L-alanyl-D-glutamate. ATP + UDP-N-acetylmuramoyl-L-alanine + D-Glutamate <=> ADP + Orthophosphate + UDP-N-acetylmuramoyl-L-alanyl-D-glutamate (R02783, EC 6.3.2.9). Catalysed by UDP-N-acetylmuramoylalanine--D-glutamate ligase: BN341_12000.
- UDPMurNAc(oyl-L-Ala-D-gamma-Glu-L-Lys-D-Ala-D-Ala) <=> MurAc(oyl-L-Ala-D-gamma-Glu-L-Lys-D-Ala-D-Ala)-diphospho-undecaprenol. UDPMurNAc(oyl-L-Ala-D-gamma-Glu-L-Lys-D-Ala-D-Ala) + di-trans,poly-cis-Undecaprenyl phosphate <=> UMP + MurAc(oyl-L-Ala-D-gamma-Glu-L-Lys-D-Ala-D-Ala)-diphospho-undecaprenol (R05629, EC 2.7.8.13). Catalysed by phospho-N-acetylmuramoyl-pentapeptide-transferase: BN341_11990.
- MurAc(oyl-L-Ala-D-gamma-Glu-L-Lys-D-Ala-D-Ala)-diphospho-undecaprenol <=> Undecaprenyl-diphospho-N-acetylmuramoyl-(N-acetylglucosamine)-L-alanyl-gamma-D-glutamyl-L-lysyl-D-alanyl-D-alanine. MurAc(oyl-L-Ala-D-gamma-Glu-L-Lys-D-Ala-D-Ala)-diphospho-undecaprenol + UDP-N-acetyl-alpha-D-glucosamine <=> Undecaprenyl-diphospho-N-acetylmuramoyl-(N-acetylglucosamine)-L-alanyl-gamma-D-glutamyl-L-lysyl-D-alanyl-D-alanine + UDP (R05662, EC 2.4.1.227). Catalysed by UDP-N-acetylglucosamine--N-acetylmuramyl-(pentapeptide) pyrophosphoryl-undecaprenol N-acetylglucosamine transferase: BN341_6140.
- XTP <=> Xanthosine 5'-phosphate. XTP + H2O <=> Xanthosine 5'-phosphate + Diphosphate (R02720, EC 3.6.1.66). Catalysed by XTP/dITP diphosphohydrolase: BN341_4540.
- Pantetheine <=> Pantetheine 4'-phosphate. ATP + Pantetheine <=> ADP + Pantetheine 4'-phosphate (R02971, EC 2.7.1.33). Catalysed by type III pantothenate kinase: BN341_19130.
- UDP-N-acetylmuramoyl-L-alanine <=> UDP-N-acetylmuramate. ATP + UDP-N-acetylmuramate + L-Alanine <=> ADP + Orthophosphate + UDP-N-acetylmuramoyl-L-alanine (R03193, EC 6.3.2.8). Catalysed by UDP-N-acetylmuramate--alanine ligase: BN341_11550.
- 2-Carboxy-2,5-dihydro-5-oxofuran-2-acetate <=> 2-Oxo-2,3-dihydrofuran-5-acetate. 2-Carboxy-2,5-dihydro-5-oxofuran-2-acetate <=> 2-Oxo-2,3-dihydrofuran-5-acetate + CO2 (R03470, EC 4.1.1.44). Catalysed by 4-carboxymuconolactone decarboxylase: BN341_12140.
- 3'-AMP <=> Adenosine. 3'-AMP + H2O <=> Adenosine + Orthophosphate (R01562, EC 3.1.3.6). Catalysed by 5'/3'-nucleotidase: BN341_16070.
- 3'-UMP <=> Uridine. 3'-UMP + H2O <=> Uridine + Orthophosphate (R01877, EC 3.1.3.6). Catalysed by 5'/3'-nucleotidase: BN341_16070.
- Carbamate <=> Carbamoyl phosphate. ATP + Carbamate <=> ADP + Carbamoyl phosphate (R01395, EC 6.3.5.5). Catalysed by carbamoyl-phosphate synthase large subunit: BN341_6920; carbamoyl-phosphate synthase small subunit: BN341_11160.
- Hydrogen selenide <=> Selenophosphoric acid. ATP + Hydrogen selenide + H2O <=> AMP + Selenophosphoric acid + Orthophosphate (R03595, EC 2.7.9.3). Catalysed by selenide, water dikinase: BN341_5370.
- Selenophosphoric acid <=> L-Selenocysteinyl-tRNA(Sec). L-Seryl-tRNA(Sec) + Selenophosphoric acid <=> L-Selenocysteinyl-tRNA(Sec) + Orthophosphate (R08219, EC 2.9.1.1). Catalysed by L-seryl-tRNA(Ser) seleniumtransferase: BN341_4990.
- Linoleate <=> Phosphatidylcholine. Phosphatidylcholine + H2O <=> 1-Acyl-sn-glycero-3-phosphocholine + Linoleate (R07064, EC 3.1.1.4). Catalysed by phospholipase A1/A2: BN341_11060, BN341_11090.
- 3'-CMP <=> Cytidine. 3'-CMP + H2O <=> Cytidine + Orthophosphate (R02370, EC 3.1.3.6). Catalysed by 5'/3'-nucleotidase: BN341_16070.
- L-Selenocystathionine <=> Selenohomocysteine. L-Selenocystathionine + H2O <=> Selenohomocysteine + Ammonia + Pyruvate (R04941, EC 4.4.1.13). Catalysed by cysteine-S-conjugate beta-lyase: BN341_5930.
- L-Selenomethionine <=> Selenomethionyl-tRNA(Met). ATP + L-Selenomethionine + tRNA(Met) <=> AMP + Diphosphate + Selenomethionyl-tRNA(Met) (R04773, EC 6.1.1.10). Catalysed by methionyl-tRNA synthetase: BN341_17910.
- Guanosine 3'-phosphate <=> Guanosine. Guanosine 3'-phosphate + H2O <=> Guanosine + Orthophosphate (R02148, EC 3.1.3.6). Catalysed by 5'/3'-nucleotidase: BN341_16070.
- 1-(1-Alkenyl)-sn-glycero-3-phosphoethanolamine <=> O-1-Alk-1-enyl-2-acyl-sn-glycero-3-phosphoethanolamine. O-1-Alk-1-enyl-2-acyl-sn-glycero-3-phosphoethanolamine + H2O <=> 1-(1-Alkenyl)-sn-glycero-3-phosphoethanolamine + Carboxylate (R07379, EC 3.1.1.4). Catalysed by phospholipase A1/A2: BN341_11060, BN341_11090.
- Propan-2-ol <=> Acetone. Acetone + NADPH + H+ <=> Propan-2-ol + NADP+ (R01550, EC 1.1.1.80). Catalysed by isopropanol dehydrogenase (NADP+): BN341_2080.
- (S)-2-Aminobutanoate <=> 2-Oxobutanoate. (S)-2-Aminobutanoate + 2-Oxoglutarate <=> 2-Oxobutanoate + L-Glutamate (R10991, EC 2.6.1.42). Catalysed by branched-chain amino acid aminotransferase: BN341_12760.
- Stearoyl-KDO2-lipid IVA <=> H. pylori KDO2-lipid A. Tetradecanoyl-[acp] + Stearoyl-KDO2-lipid IVA <=> H. pylori KDO2-lipid A + Acyl-carrier protein (R12194, EC 2.3.1.-). Catalysed by Kdo2-lipid IVA 3' secondary acyltransferase: BN341_12830.
- Acyl-[acyl-carrier protein] <=> Acyl phosphate. Acyl-[acyl-carrier protein] + Orthophosphate <=> Acyl phosphate + Acyl-carrier protein (R12240, EC 2.3.1.274). Catalysed by phosphate acyltransferase: BN341_4740.

[Other genes on the map]
- BN341_3340: Cytochrome c oxidase subunit CcoN [K00404; EC 7.1.1.9]
- BN341_3350: Cytochrome c oxidase subunit CcoO [K00405]
- BN341_3370: Cytochrome oxidase (CBB3-TYPE) [K00406]
- BN341_3390: Cytochrome c oxidase subunit CcoP [K00406]
- BN341_3360: Cytochrome c oxidase subunit CcoQ [K00407]
- BN341_3380: Cytochrome c oxidase subunit CcoQ [K00407]
- BN341_19730: ATP synthase B' chain [K02109]
- BN341_19760: ATP synthase alpha chain [K02111; EC 7.1.2.2, 7.2.2.1]
- BN341_19780: ATP synthase beta chain [K02112; EC 7.1.2.2, 7.2.2.1]
- BN341_19750: ATP synthase delta chain [K02113]
- BN341_19790: ATP synthase epsilon chain [K02114]
- BN341_19770: ATP synthase gamma chain [K02115]
- BN341_13190: Lipopolysaccharide heptosyltransferase I [K02841; EC 2.4.99.23]
- BN341_14140: ADP-heptose--lipooligosaccharide heptosyltransferase II [K02843; EC 2.4.99.24]
- BN341_11850: hypothetical protein [K02847; EC 2.4.99.26]
- BN341_18510: Cell division protein FtsI [Peptidoglycan synthetase] [K03587; EC 3.4.16.4]
- BN341_2070: NADH dehydrogenase [K03885; EC 1.6.5.9]
- BN341_7900: Multimodular transpeptidase-transglycosylase [K05366; EC 2.4.99.28, 3.4.16.4]
- BN341_16260: Cell division protein FtsI [Peptidoglycan synthetase] [K05515; EC 3.4.16.4]
- BN341_12930: Cytochrome C553 (soluble cytochrome f) [K08738]

[Modules complete in this genome]
- Cysteine biosynthesis, serine => cysteine (M00021)
- Shikimate pathway, phosphoenolpyruvate + erythrose-4P => chorismate (M00022)
- Tryptophan biosynthesis, chorismate => tryptophan (M00023)
- GABA (gamma-Aminobutyrate) shunt (M00027)
- Adenine ribonucleotide biosynthesis, IMP => ADP,ATP (M00049)
- Guanine ribonucleotide biosynthesis, IMP => GDP,GTP (M00050)
- Cytochrome c oxidase, cbb3-type (M00156)
- Deoxyribonucleotide biosynthesis, ADP/GDP/CDP/UDP => dATP/dGTP/dCTP/dUTP (M00053)
- ADP-LDmanHep biosynthesis, sedoheptulose-7P => ADP-LDmanHep (M00064)
- Citrate cycle, first carbon oxidation, oxaloacetate => 2-oxoglutarate (M00010)
- PRPP biosynthesis, ribose-5P => PRPP (M00005)
- Pentose phosphate pathway, non-oxidative phase, fructose-6P => ribose-5P (M00007)
- Entner-Doudoroff pathway, glucose-6P => glyceraldehyde-3P + pyruvate (M00008)
- Lysine biosynthesis, succinyl-DAP pathway, aspartate => lysine (M00016)
- Coenzyme A biosynthesis, pantothenate => CoA (M00120)
- Heme biosynthesis, plants and bacteria, glutamate => heme (M00121)
- Biotin biosynthesis, pimeloyl-ACP/CoA => biotin (M00123)
- UDP-Glc biosynthesis, Glc => UDP-Glc (M00549)
- F-type ATPase, prokaryotes and chloroplasts (M00157)
- Phosphate acetyltransferase-acetate kinase pathway, acetyl-CoA => acetate (M00579)
- Phosphatidylethanolamine (PE) biosynthesis, PA => PS => PE (M00093)
- KDO2-lipid A modification pathway (M00867)
- Molybdenum cofactor biosynthesis, GTP => molybdenum cofactor (M00880)
- Menaquinone biosynthesis, modified futalosine pathway (M00931)
- Pyrimidine deoxyribonucleotide biosynthesis, UDP => dTTP (M00938)
- Proline degradation, proline => glutamate (M00970)
- UDP-GlcNAc biosynthesis, prokaryotes, Fru-6P => UDP-GlcNAc (M00909)
- UDP-MurNAc biosynthesis, Fru-6P => UDP-MurNAc (M00995)
- GDP-L-Fuc biosynthesis, GDP-Man => GDP-L-Fuc (M01016)

[Related pathways]
- Glycolysis / Gluconeogenesis; Citrate cycle (TCA cycle); Pentose phosphate pathway; Pentose and glucuronate interconversions; Fructose and mannose metabolism; Galactose metabolism; Fatty acid biosynthesis; Fatty acid degradation; Secondary bile acid biosynthesis; Ubiquinone and other terpenoid-quinone biosynthesis; Oxidative phosphorylation; Arginine biosynthesis; Purine metabolism; Pyrimidine metabolism; Alanine, aspartate and glutamate metabolism; Glycine, serine and threonine metabolism; Monobactam biosynthesis; Cysteine and methionine metabolism; Valine, leucine and isoleucine degradation; Valine, leucine and isoleucine biosynthesis; Lysine biosynthesis; Lysine degradation; Arginine and proline metabolism; Tyrosine metabolism; Phenylalanine metabolism; Benzoate degradation; Tryptophan metabolism; Phenylalanine, tyrosine and tryptophan biosynthesis; Novobiocin biosynthesis; beta-Alanine metabolism; Taurine and hypotaurine metabolism; Selenocompound metabolism; Cyanoamino acid metabolism; D-Amino acid metabolism; Glutathione metabolism; Starch and sucrose metabolism; Amino sugar and nucleotide sugar metabolism; Streptomycin biosynthesis; Lipopolysaccharide biosynthesis; O-Antigen nucleotide sugar biosynthesis; Exopolysaccharide biosynthesis; Peptidoglycan biosynthesis; Teichoic acid biosynthesis; Glycerolipid metabolism; Glycerophospholipid metabolism; Ether lipid metabolism; alpha-Linolenic acid metabolism; Pyruvate metabolism; Glyoxylate and dicarboxylate metabolism; Propanoate metabolism; Styrene degradation; Butanoate metabolism; One carbon pool by folate; Methane metabolism; Carbon fixation by Calvin cycle; Other carbon fixation pathways; Thiamine metabolism; Riboflavin metabolism; Vitamin B6 metabolism; Nicotinate and nicotinamide metabolism; Pantothenate and CoA biosynthesis; Biotin metabolism; Folate biosynthesis; Porphyrin metabolism; Terpenoid backbone biosynthesis; Nitrogen metabolism; Sulfur metabolism; Biosynthesis of various plant secondary metabolites
